One subsystem of AGORA2 Streptococcus agalactiae LMG 14609, a genome-scale metabolic model of Streptococcus agalactiae LMG 14609, version 2.01: 120 reactions and 8 genes.

1. 10-methyl-undecanoyl-ACPmalonyl-[acyl-carrier-protein] C-acyltransferase (decarboxylating), EC 2.3.1.41
   10-methyl-undecanoyl-ACP + H+ + Malonyl-[acyl-carrier protein] -> 12-methyl-3-oxo-tridecanoyl-ACP + acyl carrier protein + CO2  (cytosol)
   Genes: SAG0135_RS16120 and SAG0135_RS16145

2. 12-methyl-3-oxo-tridecanoyl-ACPNADP+ oxidoreductase, EC 1.1.1.100
   12-methyl-3-oxo-tridecanoyl-ACP + H+ + NADPH <-> 12-methyl-3-hydroxy-tridecanoyl-ACP + NADP+  (cytosol)
   Genes: SAG0135_RS16125 or SAG0135_RS18195

3. 12-methyl-tridecanoyl-ACPmalonyl-[acyl-carrier-protein] C-acyltransferase (decarboxylating), EC 2.3.1.41
   12-methyl-tridecanoyl-ACP + H+ + Malonyl-[acyl-carrier protein] -> 14-methyl-3-oxo-pentadecanoyl-ACP + acyl carrier protein + CO2  (cytosol)
   Genes: SAG0135_RS16120 and SAG0135_RS16145

4. 14-methyl-3-oxo-pentadecanoyl-ACPNADP+ oxidoreductase, EC 1.1.1.100
   14-methyl-3-oxo-pentadecanoyl-ACP + H+ + NADPH <-> 14-methyl-3-hydroxy-pentadecanoyl-ACP + NADP+  (cytosol)
   Genes: SAG0135_RS16125 or SAG0135_RS18195

5. 2-methylpropionyl-ACPmalonyl-[acyl-carrier-protein] C-acyltransferase (decarboxylating), EC 2.3.1.41
   2-methylpropionyl-ACP,isobutyryl-ACP + H+ + Malonyl-[acyl-carrier protein] -> 4-methyl-3-oxo-pentanoyl-ACP + acyl carrier protein + CO2  (cytosol)
   Genes: SAG0135_RS16145 and SAG0135_RS16120

6. 4-methyl-3-oxo-pentanoyl-ACPNADP+ oxidoreductase, EC 1.1.1.100
   4-methyl-3-oxo-pentanoyl-ACP + H+ + NADPH <-> 4-methyl-3-hydroxy-pentanoyl-ACP + NADP+  (cytosol)
   Genes: SAG0135_RS18195 or SAG0135_RS16125

7. 3-methylbutanoyl-ACPmalonyl-[acyl-carrier-protein] C-acyltransferase (decarboxylating), EC 2.3.1.41
   3-methylbutanoyl-ACP,isovaleryl-ACP + H+ + Malonyl-[acyl-carrier protein] -> 5-methyl-3-oxo-hexanoyl-ACP + acyl carrier protein + CO2  (cytosol)
   Genes: SAG0135_RS16145 and SAG0135_RS16120

8. 5-methyl-3-oxo-hexanoyl-ACPNADP+ oxidoreductase, EC 1.1.1.100
   5-methyl-3-oxo-hexanoyl-ACP + H+ + NADPH <-> 5-methyl-3-hydroxy-hexanoyl-ACP + NADP+  (cytosol)
   Genes: SAG0135_RS18195 or SAG0135_RS16125

9. 5-methyl-3-hydroxy-hexanoyl-ACP hydro-lyase, EC 4.2.1.59
   5-methyl-3-hydroxy-hexanoyl-ACP -> 5-methyl-trans-hex-2-enoyl-ACP + H2O  (cytosol)

10. 5mthex2eACP[c][e]:nad[c]P+ oxidoreductase (A-specific), EC 1.3.1.10
   5-methyl-trans-hex-2-enoyl-ACP + H+ + NADPH -> 5-methyl-hexanoyl-ACP + NADP+  (cytosol)

11. 5-methyl-hexanoyl-ACPmalonyl-[acyl-carrier-protein] C-acyltransferase (decarboxylating), EC 2.3.1.41
   5-methyl-hexanoyl-ACP + H+ + Malonyl-[acyl-carrier protein] -> 7-methyl-3-oxo-octanoyl-ACP + acyl carrier protein + CO2  (cytosol)
   Genes: SAG0135_RS16120 and SAG0135_RS16145

12. 7-methyl-3-oxo-octanoyl-ACPNADP+ oxidoreductase, EC 1.1.1.100
   7-methyl-3-oxo-octanoyl-ACP + H+ + NADPH <-> 7-methyl-3-hydroxy-octanoyl-ACP + NADP+  (cytosol)
   Genes: SAG0135_RS16125 or SAG0135_RS18195

13. 7-methyl-3-hydroxy-octanoyl-ACP hydro-lyase, EC 4.2.1.59
   7-methyl-3-hydroxy-octanoyl-ACP -> 7-methyl-trans-oct-2-enoyl-ACP + H2O  (cytosol)

14. 7mtoct2eACP[c][e]:nad[c]P+ oxidoreductase (A-specific), EC 1.3.1.10
   7-methyl-trans-oct-2-enoyl-ACP + H+ + NADPH -> 7-methyl-octanoyl-ACP + NADP+  (cytosol)

15. 7-methyl-octanoyl-ACPmalonyl-[acyl-carrier-protein] C-acyltransferase (decarboxylating), EC 2.3.1.41
   7-methyl-octanoyl-ACP + H+ + Malonyl-[acyl-carrier protein] -> 9-methyl-3-oxo-decanoyl-ACP + acyl carrier protein + CO2  (cytosol)
   Genes: SAG0135_RS16145 and SAG0135_RS16120

16. 9-methyl-3-oxo-decanoyl-ACPNADP+ oxidoreductase, EC 1.1.1.100
   9-methyl-3-oxo-decanoyl-ACP + H+ + NADPH <-> 9-methyl-3-hydroxy-decanoyl-ACP + NADP+  (cytosol)
   Genes: SAG0135_RS16125 or SAG0135_RS18195

17. 9-methyl-3-hydroxy-decanoyl-ACP hydro-lyase, EC 4.2.1.59
   9-methyl-3-hydroxy-decanoyl-ACP -> 9-methyl-trans-dec-2-enoyl-ACP + H2O  (cytosol)

18. 9-methyl-trans-dec-2-enoyl-ACPNAD+ oxidoreductase (A-specific), EC 1.3.1.9
   9-methyl-trans-dec-2-enoyl-ACP + H+ + NADH -> 9-methyl-decanoyl-ACP + NAD+  (cytosol)

19. 9-methyl-decanoyl-ACPmalonyl-[acyl-carrier-protein] C-acyltransferase (decarboxylating), EC 2.3.1.41
   9-methyl-decanoyl-ACP + H+ + Malonyl-[acyl-carrier protein] -> 11-methyl-3-oxo-dodecanoyl-ACP + acyl carrier protein + CO2  (cytosol)
   Genes: SAG0135_RS16145 and SAG0135_RS16120

20. 11-methyl-3-oxo-dodecanoyl-ACPNADP+ oxidoreductase, EC 1.1.1.100
   11-methyl-3-oxo-dodecanoyl-ACP + H+ + NADPH <-> 11-methyl-3-hydroxy-dodecanoyl-ACP + NADP+  (cytosol)
   Genes: SAG0135_RS18195 or SAG0135_RS16125

21. 11-methyl-3-hydroxy-dodecanoyl-ACP hydro-lyase, EC 4.2.1.59
   11-methyl-3-hydroxy-dodecanoyl-ACP -> 11-methyl-trans-dodec-2-enoyl-ACP + H2O  (cytosol)

22. 11-methyl-trans-dodec-2-enoyl-ACPNAD+ oxidoreductase (A-specific), EC 1.3.1.9
   11-methyl-trans-dodec-2-enoyl-ACP + H+ + NADH -> 11-methyl-dodecanoyl-ACP + NAD+  (cytosol)

23. 11-methyl-dodecanoyl-ACPmalonyl-[acyl-carrier-protein] C-acyltransferase (decarboxylating), EC 2.3.1.41
   11-methyl-dodecanoyl-ACP + H+ + Malonyl-[acyl-carrier protein] -> 13-methyl-3-oxo-tetra-decanoyl-ACP + acyl carrier protein + CO2  (cytosol)
   Genes: SAG0135_RS16145 and SAG0135_RS16120

24. 13-methyl-3-oxo-tetra-decanoyl-ACPNADP+ oxidoreductase, EC 1.1.1.100
   13-methyl-3-oxo-tetra-decanoyl-ACP + H+ + NADPH <-> 13-methyl-3-hydroxy-tetra-decanoyl-ACP + NADP+  (cytosol)
   Genes: SAG0135_RS18195 or SAG0135_RS16125

25. 13-methyl-3-hydroxy-tetra-decanoyl-ACP hydro-lyase, EC 4.2.1.59
   13-methyl-3-hydroxy-tetra-decanoyl-ACP -> 13-methyl-trans-tetra-dec-2-enoyl-ACP + H2O  (cytosol)

26. 13-methyl-trans-tetra-dec-2-enoyl-ACPNAD+ oxidoreductase (A-specific), EC 1.3.1.9
   13-methyl-trans-tetra-dec-2-enoyl-ACP + H+ + NADH -> 13-methyl-tetra-decanoyl-ACP + NAD+  (cytosol)

27. 13-methyl-tetra-decanoyl-ACPmalonyl-[acyl-carrier-protein] C-acyltransferase (decarboxylating), EC 2.3.1.41
   13-methyl-tetra-decanoyl-ACP + H+ + Malonyl-[acyl-carrier protein] -> 15-methyl-3-oxo-hexa-decanoyl-ACP + acyl carrier protein + CO2  (cytosol)
   Genes: SAG0135_RS16120 and SAG0135_RS16145

28. 15-methyl-3-oxo-hexa-decanoyl-ACPNADP+ oxidoreductase, EC 1.1.1.100
   15-methyl-3-oxo-hexa-decanoyl-ACP + H+ + NADPH <-> 15-methyl-3-hydroxy-hexa-decanoyl-ACP + NADP+  (cytosol)
   Genes: SAG0135_RS18195 or SAG0135_RS16125

29. 15-methyl-3-hydroxy-hexa-decanoyl-ACP hydro-lyase, EC 4.2.1.59
   15-methyl-3-hydroxy-hexa-decanoyl-ACP -> 15-methyl-trans-hexa-dec-2-enoyl-ACP + H2O  (cytosol)

30. 15mtpalm2eACP[c][e]:nad[c]P+ oxidoreductase (A-specific), EC 1.3.1.10
   15-methyl-trans-hexa-dec-2-enoyl-ACP + H+ + NADPH -> 15-methyl-hexa-decanoyl-ACP + NADP+  (cytosol)

31. 4-methyl-3-oxo-hexanoyl-ACPmalonyl-[acyl-carrier-protein] C-acyltransferase (decarboxylating), EC 2.3.1.41
   2-methylbutanoyl-ACP,2-methylbutyryl-ACP + H+ + Malonyl-[acyl-carrier protein] -> 4-methyl-3-oxo-hexanoyl-ACP + acyl carrier protein + CO2  (cytosol)
   Genes: SAG0135_RS16120 and SAG0135_RS16145

32. 4-methyl-3-oxo-hexanoyl-ACPNADP+ oxidoreductase, EC 1.1.1.100
   4-methyl-3-oxo-hexanoyl-ACP + H+ + NADPH <-> 4-methyl-3-hydroxy-hexanoyl-ACP + NADP+  (cytosol)
   Genes: SAG0135_RS16125 or SAG0135_RS18195

33. 4-methyl-3-hydroxy-hexanoyl-ACP hydro-lyase, EC 4.2.1.59
   4-methyl-3-hydroxy-hexanoyl-ACP -> 4-methyl-trans-hex-2-enoyl-ACP + H2O  (cytosol)

34. 4mthex2eACP[c][e]:nad[c]P+ oxidoreductase (A-specific), EC 1.3.1.10
   4-methyl-trans-hex-2-enoyl-ACP + H+ + NADPH -> 4-methyl-hexanoyl-ACP + NADP+  (cytosol)

35. 4-methyl-hexanoyl-ACPmalonyl-[acyl-carrier-protein] C-acyltransferase (decarboxylating), EC 2.3.1.41
   4-methyl-hexanoyl-ACP + H+ + Malonyl-[acyl-carrier protein] -> 6-methyl-3-oxo-octanoyl-ACP + acyl carrier protein + CO2  (cytosol)
   Genes: SAG0135_RS16145 and SAG0135_RS16120

36. 6-methyl-3-oxo-octanoyl-ACPNADP+ oxidoreductase, EC 1.1.1.100
   6-methyl-3-oxo-octanoyl-ACP + H+ + NADPH <-> 6-methyl-3-hydroxy-octanoyl-ACP + NADP+  (cytosol)
   Genes: SAG0135_RS18195 or SAG0135_RS16125

37. 6-methyl-3-hydroxy-octanoyl-ACP hydro-lyase, EC 4.2.1.59
   6-methyl-3-hydroxy-octanoyl-ACP -> 6-methyl-trans-oct-2-enoyl-ACP + H2O  (cytosol)

38. 6-methyl-trans-oct-2-enoyl-ACPNAD+ oxidoreductase (A-specific), EC 1.3.1.9
   6-methyl-trans-oct-2-enoyl-ACP + H+ + NADH -> 6-methyl-octanoyl-ACP + NAD+  (cytosol)

39. 6-methyl-octanoyl-ACPmalonyl-[acyl-carrier-protein] C-acyltransferase (decarboxylating), EC 2.3.1.41
   6-methyl-octanoyl-ACP + H+ + Malonyl-[acyl-carrier protein] -> 8-methyl-3-oxo-decanoyl-ACP + acyl carrier protein + CO2  (cytosol)
   Genes: SAG0135_RS16120 and SAG0135_RS16145

40. 8-methyl-3-oxo-decanoyl-ACPNADP+ oxidoreductase, EC 1.1.1.100
   8-methyl-3-oxo-decanoyl-ACP + H+ + NADPH <-> 8-methyl-3-hydroxy-decanoyl-ACP + NADP+  (cytosol)
   Genes: SAG0135_RS16125 or SAG0135_RS18195

41. 8-methyl-3-hydroxy-decanoyl-ACP hydro-lyase, EC 4.2.1.59
   8-methyl-3-hydroxy-decanoyl-ACP -> 8-methyl-trans-dec-2-enoyl-ACP + H2O  (cytosol)

42. 8-methyl-trans-dec-2-enoyl-ACPNAD+ oxidoreductase (A-specific), EC 1.3.1.9
   8-methyl-trans-dec-2-enoyl-ACP + H+ + NADH -> 8-methyl-decanoyl-ACP + NAD+  (cytosol)

43. 8-methyl-decanoyl-ACPmalonyl-[acyl-carrier-protein] C-acyltransferase (decarboxylating), EC 2.3.1.41
   8-methyl-decanoyl-ACP + H+ + Malonyl-[acyl-carrier protein] -> 10-methyl-3-oxo-dodecanoyl-ACP + acyl carrier protein + CO2  (cytosol)
   Genes: SAG0135_RS16145 and SAG0135_RS16120

44. 10-methyl-3-oxo-dodecanoyl-ACPNADP+ oxidoreductase, EC 1.1.1.100
   10-methyl-3-oxo-dodecanoyl-ACP + H+ + NADPH <-> 10-methyl-3-hydroxy-dodecanoyl-ACP + NADP+  (cytosol)
   Genes: SAG0135_RS18195 or SAG0135_RS16125

45. 10-methyl-3-hydroxy-dodecanoyl-ACP hydro-lyase, EC 4.2.1.59
   10-methyl-3-hydroxy-dodecanoyl-ACP -> 10-methyl-trans-dodec-2-enoyl-ACP + H2O  (cytosol)

46. 10mtddec2eACP[c][e]:nad[c]P+ oxidoreductase (A-specific), EC 1.3.1.10
   10-methyl-trans-dodec-2-enoyl-ACP + H+ + NADPH -> 10-methyl-dodecanoyl-ACP + NADP+  (cytosol)

47. 10-methyl-dodecanoyl-ACPmalonyl-[acyl-carrier-protein] C-acyltransferase (decarboxylating), EC 2.3.1.41
   10-methyl-dodecanoyl-ACP + H+ + Malonyl-[acyl-carrier protein] -> 12-methyl-3-oxo-tetra-decanoyl-ACP + acyl carrier protein + CO2  (cytosol)
   Genes: SAG0135_RS16145 and SAG0135_RS16120

48. 12-methyl-3-oxo-tetra-decanoyl-ACPNADP+ oxidoreductase, EC 1.1.1.100
   12-methyl-3-oxo-tetra-decanoyl-ACP + H+ + NADPH <-> 12-methyl-3-hydroxy-tetra-decanoyl-ACP + NADP+  (cytosol)
   Genes: SAG0135_RS18195 or SAG0135_RS16125

49. 12-methyl-3-hydroxy-tetra-decanoyl-ACP hydro-lyase, EC 4.2.1.59
   12-methyl-3-hydroxy-tetra-decanoyl-ACP -> 12-methyl-trans-tetra-dec-2-enoyl-ACP + H2O  (cytosol)

50. 12-methyl-trans-tetra-dec-2-enoyl-ACPNAD+ oxidoreductase (A-specific), EC 1.3.1.9
   12-methyl-trans-tetra-dec-2-enoyl-ACP + H+ + NADH -> 12-methyl-tetra-decanoyl-ACP + NAD+  (cytosol)

51. 12-methyl-tetra-decanoyl-ACPmalonyl-[acyl-carrier-protein] C-acyltransferase (decarboxylating), EC 2.3.1.41
   12-methyl-tetra-decanoyl-ACP + H+ + Malonyl-[acyl-carrier protein] -> 14-methyl-3-oxo-hexa-decanoyl-ACP + acyl carrier protein + CO2  (cytosol)
   Genes: SAG0135_RS16145 and SAG0135_RS16120

52. 14-methyl-3-oxo-hexa-decanoyl-ACPNADP+ oxidoreductase, EC 1.1.1.100
   14-methyl-3-oxo-hexa-decanoyl-ACP + H+ + NADPH <-> 14-methyl-3-hydroxy-hexa-decanoyl-ACP + NADP+  (cytosol)
   Genes: SAG0135_RS16125 or SAG0135_RS18195

53. 14-methyl-3-hydroxy-hexa-decanoyl-ACP hydro-lyase, EC 4.2.1.59
   14-methyl-3-hydroxy-hexa-decanoyl-ACP -> 14-methyl-trans-hexa-dec-2-enoyl-ACP + H2O  (cytosol)

54. 14mtpalm2eACP[c][e]:nad[c]P+ oxidoreductase (A-specific), EC 1.3.1.10
   14-methyl-trans-hexa-dec-2-enoyl-ACP + H+ + NADPH -> 14-methyl-hexa-decanoyl-ACP + NADP+  (cytosol)

55. 4-methyl-pentanoyl-ACPmalonyl-[acyl-carrier-protein] C-acyltransferase (decarboxylating), EC 2.3.1.41
   4-methyl-pentanoyl-ACP + H+ + Malonyl-[acyl-carrier protein] -> 6-methyl-3-oxo-heptanoyl-ACP + acyl carrier protein + CO2  (cytosol)
   Genes: SAG0135_RS16145 and SAG0135_RS16120

56. 6-methyl-3-oxo-heptanoyl-ACPNADP+ oxidoreductase, EC 1.1.1.100
   6-methyl-3-oxo-heptanoyl-ACP + H+ + NADPH <-> 6-methyl-3-hydroxy-heptanoyl-ACP + NADP+  (cytosol)
   Genes: SAG0135_RS18195 or SAG0135_RS16125

57. 6-methyl-heptanoyl-ACPmalonyl-[acyl-carrier-protein] C-acyltransferase (decarboxylating), EC 2.3.1.41
   6-methyl-heptanoyl-ACP + H+ + Malonyl-[acyl-carrier protein] -> 8-methyl-3-oxo-nonanoyl-ACP + acyl carrier protein + CO2  (cytosol)
   Genes: SAG0135_RS16145 and SAG0135_RS16120

58. 8-methyl-3-oxo-nonanoyl-ACPNADP+ oxidoreductase, EC 1.1.1.100
   8-methyl-3-oxo-nonanoyl-ACP + H+ + NADPH <-> 8-methyl-3-hydroxy-nonanoyl-ACP + NADP+  (cytosol)
   Genes: SAG0135_RS16125 or SAG0135_RS18195

59. 8-methyl-nonanoyl-ACPmalonyl-[acyl-carrier-protein] C-acyltransferase (decarboxylating), EC 2.3.1.41
   8-methyl-nonanoyl-ACP + H+ + Malonyl-[acyl-carrier protein] -> 10-methyl-3-oxo-undecanoyl-ACP + acyl carrier protein + CO2  (cytosol)
   Genes: SAG0135_RS16120 and SAG0135_RS16145

60. 10-methyl-3-oxo-undecanoyl-ACPNADP+ oxidoreductase, EC 1.1.1.100
   10-methyl-3-oxo-undecanoyl-ACP + H+ + NADPH <-> 10-methyl-3-hydroxy-undecanoyl-ACP + NADP+  (cytosol)
   Genes: SAG0135_RS16125 or SAG0135_RS18195

61. 3-hydroxyacyl-CoA dehydratase (3-hydroxyisobutyryl-CoA), EC 4.2.1.17
   2-Methylprop-2-enoyl-CoA + H2O -> (S)-3-Hydroxyisobutyryl-CoA  (cytosol)
   Genes: WP_000667360.1

62. 2-Methylprop-2-enoyl-CoA (2-Methylbut-2-enoyl-CoA), EC 4.2.1.17
   2-methylcrotonoyl-CoA(4-) + H2O <-> (2S,3S)-3-hydroxy-2-methylbutanoyl-CoA(4-)  (cytosol)
   Genes: WP_000667360.1

63. 3-hydroxyacyl-CoA dehydrogenase (2-Methylacetoacetyl-CoA), EC 1.1.1.35
   (2S,3S)-3-hydroxy-2-methylbutanoyl-CoA(4-) + NAD+ <-> 2-methylacetoacetyl-CoA(4-) + H+ + NADH  (cytosol)
   Genes: (unknown gene and SAG0135_RS19460) or SAG0135_RS19460

64. Fatty-Acid- Coenzyme A Ligase (Tetradecanoate), EC 6.2.1.3
   ATP + CoA + tetradecanoate (n-C14:0) -> AMP + Diphosphate + Tetradecanoyl-CoA (n-C14:0CoA)  (cytosol)
   Genes: SAG0135_RS22430 or WP_000894041.1

65. C160 Fatty Acid Activation, EC 6.2.1.3
   ATP + CoA + Hexadecanoate (n-C16:0) -> AMP + Palmitoyl-CoA (n-C16:0CoA) + Diphosphate  (cytosol)
   Genes: SAG0135_RS22430 or WP_000894041.1

66. Fatty-Acid- Coenzyme A Ligase (Hexadecenoate)
   ATP + CoA + Hexadecenoate (n-C16:1) <-> AMP + Hexadecenoyl-CoA (n-C16:1CoA) + Diphosphate  (cytosol)
   Genes: SAG0135_RS22430 or WP_000894041.1

67. C180 Fatty Acid Activation, EC 6.2.1.3
   ATP + CoA + octadecanoate (n-C18:0) -> AMP + Diphosphate + Stearoyl-CoA (n-C18:0CoA)  (cytosol)
   Genes: SAG0135_RS22430 or WP_000894041.1

68. C181 Fatty Acid Activation, EC 6.2.1.3
   ATP + CoA + octadecenoate (n-C18:1) -> AMP + Octadecenoyl-CoA (n-C18:1CoA) + Diphosphate  (cytosol)
   Genes: WP_000894041.1 or SAG0135_RS22430

69. fatty-acid--CoA ligase (ANTEISO15), EC 6.2.1.3
   ATP + CoA + Fatty acid (Anteiso-C15:0) <-> fa4coa,Anteiso-C15:0 CoA Anteisopentadecanoyl-CoA + AMP + Diphosphate  (cytosol)
   Genes: SAG0135_RS22430 or WP_000894041.1

70. fatty-acid--CoA ligase (ANTEISO17), EC 6.2.1.3
   ATP + CoA + Fatty acid (Anteiso-C17:0) <-> fa12coa,Anteiso-C17:0 CoA Anteisoheptadecanoyl-CoA + AMP + Diphosphate  (cytosol)
   Genes: SAG0135_RS22430 or WP_000894041.1

71. fatty-acid--CoA ligase (ISO14), EC 6.2.1.3
   ATP + CoA + Fatty acid (Iso-C14:0) <-> AMP + fa1coa,Iso-C14:0 CoA Isotetradecanoyl-CoA + Diphosphate  (cytosol)
   Genes: SAG0135_RS22430 or WP_000894041.1

72. fatty-acid--CoA ligase (ISO15), EC 6.2.1.3
   ATP + CoA + Fatty acid (Iso-C15:0) <-> AMP + fa3coa,Iso-C15:0 CoA Isopentadecanoyl-CoA + Diphosphate  (cytosol)
   Genes: SAG0135_RS22430 or WP_000894041.1

73. fatty-acid--CoA ligase (ISO16), EC 6.2.1.3
   ATP + CoA + Fatty acid (iso-C16:0) <-> AMP + fa6coa,Iso-C16:0 CoA Isohexadecanoyl-CoA + Diphosphate  (cytosol)
   Genes: WP_000894041.1 or SAG0135_RS22430

74. fatty-acid--CoA ligase (ISO17), EC 6.2.1.3
   ATP + CoA + Fatty acid (Iso-C17:0) <-> AMP + fa11coa, Iso-C17:0 CoA Isoheptadecanoyl-CoA + Diphosphate  (cytosol)
   Genes: WP_000894041.1 or SAG0135_RS22430

75. 3-hydroxyacyl-CoA dehydrogenase (acetoacetyl-CoA), EC 1.1.1.35
   Acetoacetyl-CoA + H+ + NADH <-> (S)-3-hydroxybutanoyl-CoA(4-) + NAD+  (cytosol)
   Genes: (SAG0135_RS19460 and unknown gene) or SAG0135_RS19460

76. 3-hydroxyacyl-CoA dehydratase (3-hydroxybutanoyl-CoA), EC 4.2.1.17
   (S)-3-hydroxybutanoyl-CoA(4-) <-> crotonoyl-CoA(4-) + H2O  (cytosol)
   Genes: WP_000667360.1

77. 3-hydroxyacyl-CoA dehydrogenase (3-oxohexanoyl-CoA), EC 1.1.1.35
   3-Oxohexanoyl-CoA + H+ + NADH <-> (S)-3-Hydroxyhexanoyl-CoA + NAD+  (cytosol)
   Genes: (unknown gene and SAG0135_RS19460) or SAG0135_RS19460

78. 3-hydroxyacyl-CoA dehydrogenase (3-oxooctanoyl-CoA), EC 1.1.1.35
   3-Oxooctanoyl-CoA + H+ + NADH <-> (S)-3-Hydroxyoctanoyl-CoA + NAD+  (cytosol)
   Genes: (unknown gene and SAG0135_RS19460) or SAG0135_RS19460

79. 3-hydroxyacyl-CoA dehydratase (3-hydroxyoctanoyl-CoA), EC 4.2.1.17
   (S)-3-Hydroxyoctanoyl-CoA <-> H2O + trans-Oct-2-enoyl-CoA  (cytosol)
   Genes: WP_000667360.1

80. 3-hydroxyacyl-CoA dehydrogenase (3-oxodecanoyl-CoA), EC 1.1.1.35
   3-Oxodecanoyl-CoA + H+ + NADH <-> (S)-3-Hydroxydecanoyl-CoA + NAD+  (cytosol)
   Genes: (unknown gene and SAG0135_RS19460) or SAG0135_RS19460

81. 3-hydroxyacyl-CoA dehydratase (3-hydroxydecanoyl-CoA), EC 4.2.1.17
   (S)-3-Hydroxydecanoyl-CoA <-> trans-Dec-2-enoyl-CoA + H2O  (cytosol)
   Genes: WP_000667360.1

82. 3-hydroxyacyl-CoA dehydrogenase (3-oxododecanoyl-CoA), EC 1.1.1.35
   3-Oxododecanoyl-CoA + H+ + NADH <-> (S)-3-Hydroxydodecanoyl-CoA + NAD+  (cytosol)
   Genes: (SAG0135_RS19460 and unknown gene) or SAG0135_RS19460

83. 3-hydroxyacyl-CoA dehydratase (3-hydroxydodecanoyl-CoA), EC 4.2.1.17
   (S)-3-Hydroxydodecanoyl-CoA <-> trans-Dodec-2-enoyl-CoA + H2O  (cytosol)
   Genes: WP_000667360.1

84. 3-hydroxyacyl-CoA dehydrogenase (3-oxotetradecanoyl-CoA), EC 1.1.1.35
   3-Oxotetradecanoyl-CoA + H+ + NADH <-> (S)-3-Hydroxytetradecanoyl-CoA + NAD+  (cytosol)
   Genes: (SAG0135_RS19460 and unknown gene) or SAG0135_RS19460

85. 3-hydroxyacyl-CoA dehydratase (3-hydroxytetradecanoyl-CoA), EC 4.2.1.17
   (S)-3-Hydroxytetradecanoyl-CoA <-> H2O + trans-Tetradec-2-enoyl-CoA  (cytosol)
   Genes: WP_000667360.1

86. 3-hydroxyacyl-CoA dehydrogenase (3-oxohexadecanoyl-CoA), EC 1.1.1.35
   3-oxopalmitoyl-CoA(4-) + H+ + NADH <-> (S)-3-Hydroxyhexadecanoyl-CoA + NAD+  (cytosol)
   Genes: (unknown gene and SAG0135_RS19460) or SAG0135_RS19460

87. 3-hydroxyacyl-CoA dehydratase (3-hydroxyhexadecanoyl-CoA), EC 4.2.1.17
   (S)-3-Hydroxyhexadecanoyl-CoA <-> H2O + trans-Hexadec-2-enoyl-CoA  (cytosol)
   Genes: WP_000667360.1

88. 3-hydroxyadipyl-CoA dehydrogenase (NADH), EC 1.1.1.35
   (3S)-3-Hydroxyadipyl-CoA + NAD+ -> H+ + NADH + 3-Oxoadipyl-CoA  (cytosol)
   Genes: (SAG0135_RS19460 and unknown gene) or SAG0135_RS19460

89. beta-ketoacyl-ACP synthase, EC 2.3.1.41
   Acetyl-ACP + H+ + Malonyl-[acyl-carrier protein] -> acyl carrier protein + Acetoacetyl-ACP + CO2  (cytosol)
   Genes: SAG0135_RS16145 and SAG0135_RS16120

90. 3-oxoacyl-[acyl-carrier-protein] reductase (n-C4:0), EC 1.1.1.100
   Acetoacetyl-ACP + H+ + NADPH <-> (3R)-3-Hydroxyacyl-[acyl-carrier protein] + NADP+  (cytosol)
   Genes: SAG0135_RS16125 or SAG0135_RS18195

91. 3-hydroxyacyl-[acyl-carrier-protein] dehydratase (n-C4:0), EC 4.2.1.59
   (3R)-3-Hydroxyacyl-[acyl-carrier protein] -> But-2-enoyl-[acyl-carrier protein] + H2O  (cytosol)

92. enoyl-[acyl-carrier-protein] reductase (NADH) (n-C4:0), EC 1.3.1.9
   But-2-enoyl-[acyl-carrier protein] + H+ + NADH -> Butyryl-ACP (n-C4:0ACP) + NAD+  (cytosol)

93. 3-oxoacyl-[acyl-carrier-protein] synthase (n-C6:0), EC 2.3.1.41
   Butyryl-ACP (n-C4:0ACP) + H+ + Malonyl-[acyl-carrier protein] -> 3-Oxohexanoyl-[acyl-carrier protein] + acyl carrier protein + CO2  (cytosol)
   Genes: SAG0135_RS16145 and SAG0135_RS16120

94. 3-oxoacyl-[acyl-carrier-protein] reductase (n-C6:0), EC 1.1.1.100
   3-Oxohexanoyl-[acyl-carrier protein] + H+ + NADPH <-> (R)-3-Hydroxyhexanoyl-[acyl-carrier protein] + NADP+  (cytosol)
   Genes: SAG0135_RS18195 or SAG0135_RS16125

95. 3-hydroxyacyl-[acyl-carrier-protein] dehydratase (n-C6:0), EC 4.2.1.59
   (R)-3-Hydroxyhexanoyl-[acyl-carrier protein] -> H2O + trans-Hex-2-enoyl-[acyl-carrier protein]  (cytosol)

96. enoyl-[acyl-carrier-protein] reductase (NADH) (n-C6:0), EC 1.3.1.9
   H+ + NADH + trans-Hex-2-enoyl-[acyl-carrier protein] -> Hexanoyl-ACP (n-C6:0ACP) + NAD+  (cytosol)

97. 3-oxoacyl-[acyl-carrier-protein] synthase (n-C8:0), EC 2.3.1.41
   H+ + Hexanoyl-ACP (n-C6:0ACP) + Malonyl-[acyl-carrier protein] -> 3-Oxooctanoyl-[acyl-carrier protein] + acyl carrier protein + CO2  (cytosol)
   Genes: SAG0135_RS16145 and SAG0135_RS16120

98. 3-oxoacyl-[acyl-carrier-protein] reductase (n-C8:0), EC 1.1.1.100
   3-Oxooctanoyl-[acyl-carrier protein] + H+ + NADPH <-> (R)-3-Hydroxyoctanoyl-[acyl-carrier protein] + NADP+  (cytosol)
   Genes: SAG0135_RS18195 or SAG0135_RS16125

99. 3-hydroxyacyl-[acyl-carrier-protein] dehydratase (n-C8:0), EC 4.2.1.59
   (R)-3-Hydroxyoctanoyl-[acyl-carrier protein] -> H2O + trans-Oct-2-enoyl-[acyl-carrier protein]  (cytosol)

100. enoyl-[acyl-carrier-protein] reductase (NADH) (n-C8:0), EC 1.3.1.9
   H+ + NADH + trans-Oct-2-enoyl-[acyl-carrier protein] -> NAD+ + Octanoyl-ACP (n-C8:0ACP)  (cytosol)

101. 3-oxoacyl-[acyl-carrier-protein] synthase (n-C10:0), EC 2.3.1.41
   H+ + Malonyl-[acyl-carrier protein] + Octanoyl-ACP (n-C8:0ACP) -> 3-Oxodecanoyl-[acyl-carrier protein] + acyl carrier protein + CO2  (cytosol)
   Genes: SAG0135_RS16120 and SAG0135_RS16145

102. 3-oxoacyl-[acyl-carrier-protein] reductase (n-C10:0), EC 1.1.1.100
   3-Oxodecanoyl-[acyl-carrier protein] + H+ + NADPH <-> (R)-3-Hydroxydecanoyl-[acyl-carrier protein] + NADP+  (cytosol)
   Genes: SAG0135_RS18195 or SAG0135_RS16125

103. 3-hydroxyacyl-[acyl-carrier-protein] dehydratase (n-C10:0), EC 4.2.1.59
   (R)-3-Hydroxydecanoyl-[acyl-carrier protein] -> H2O + trans-Dec-2-enoyl-[acyl-carrier protein]  (cytosol)

104. enoyl-[acyl-carrier-protein] reductase (NADH) (n-C10:0), EC 1.3.1.9
   H+ + NADH + trans-Dec-2-enoyl-[acyl-carrier protein] -> Decanoyl-ACP (n-C10:0ACP) + NAD+  (cytosol)

105. 3-oxoacyl-[acyl-carrier-protein] synthase (n-C12:0), EC 2.3.1.41
   Decanoyl-ACP (n-C10:0ACP) + H+ + Malonyl-[acyl-carrier protein] -> 3-Oxododecanoyl-[acyl-carrier protein] + acyl carrier protein + CO2  (cytosol)
   Genes: SAG0135_RS16120 and SAG0135_RS16145

106. 3-oxoacyl-[acyl-carrier-protein] reductase (n-C12:0), EC 1.1.1.100
   3-Oxododecanoyl-[acyl-carrier protein] + H+ + NADPH <-> (R)-3-Hydroxydodecanoyl-[acyl-carrier protein] + NADP+  (cytosol)
   Genes: SAG0135_RS18195 or SAG0135_RS16125

107. 3-hydroxyacyl-[acyl-carrier-protein] dehydratase (n-C12:0), EC 4.2.1.59
   (R)-3-Hydroxydodecanoyl-[acyl-carrier protein] -> H2O + trans-Dodec-2-enoyl-[acyl-carrier protein]  (cytosol)

108. enoyl-[acyl-carrier-protein] reductase (NADH) (n-C12:0), EC 1.3.1.9
   H+ + NADH + trans-Dodec-2-enoyl-[acyl-carrier protein] -> Dodecanoyl-ACP (n-C12:0ACP) + NAD+  (cytosol)

109. 3-oxoacyl-[acyl-carrier-protein] synthase (n-C14:0), EC 2.3.1.41
   Dodecanoyl-ACP (n-C12:0ACP) + H+ + Malonyl-[acyl-carrier protein] -> 3-Oxotetradecanoyl-[acyl-carrier protein] + acyl carrier protein + CO2  (cytosol)
   Genes: SAG0135_RS16145 and SAG0135_RS16120

110. 3-oxoacyl-[acyl-carrier-protein] reductase (n-C14:0), EC 1.1.1.100
   3-Oxotetradecanoyl-[acyl-carrier protein] + H+ + NADPH <-> (R)-3-Hydroxytetradecanoyl-[acyl-carrier protein] + NADP+  (cytosol)
   Genes: SAG0135_RS18195 or SAG0135_RS16125

111. 3-hydroxyacyl-[acyl-carrier-protein] dehydratase (n-C14:0), EC 4.2.1.59
   (R)-3-Hydroxytetradecanoyl-[acyl-carrier protein] -> H2O + trans-Tetradec-2-enoyl-[acyl-carrier protein]  (cytosol)

112. enoyl-[acyl-carrier-protein] reductase (NADH) (n-C14:0), EC 1.3.1.9
   H+ + NADH + trans-Tetradec-2-enoyl-[acyl-carrier protein] -> Myristoyl-ACP (n-C14:0ACP) + NAD+  (cytosol)

113. 3-oxoacyl-[acyl-carrier-protein] synthase (n-C16:0), EC 2.3.1.41
   H+ + Malonyl-[acyl-carrier protein] + Myristoyl-ACP (n-C14:0ACP) -> 3-Oxohexadecanoyl-[acyl-carrier protein] + acyl carrier protein + CO2  (cytosol)
   Genes: SAG0135_RS16120 and SAG0135_RS16145

114. 3-oxoacyl-[acyl-carrier-protein] reductase (n-C16:0), EC 1.1.1.100
   3-Oxohexadecanoyl-[acyl-carrier protein] + H+ + NADPH <-> R-3-hydroxypalmitoyl-[acyl-carrier protein] + NADP+  (cytosol)
   Genes: SAG0135_RS16125 or SAG0135_RS18195

115. 3-hydroxyacyl-[acyl-carrier-protein] dehydratase (n-C16:0), EC 4.2.1.59
   R-3-hydroxypalmitoyl-[acyl-carrier protein] -> H2O + trans-Hexadec-2-enoyl-[acyl-carrier protein]  (cytosol)

116. enoyl-[acyl-carrier-protein] reductase (NADH) (n-C16:0), EC 1.3.1.9
   H+ + NADH + trans-Hexadec-2-enoyl-[acyl-carrier protein] -> NAD+ + Palmitoyl-ACP (n-C16:0ACP)  (cytosol)

117. 3-oxoacyl-[acyl-carrier-protein] synthase (n-C18:0), EC 2.3.1.41
   H+ + Malonyl-[acyl-carrier protein] + Palmitoyl-ACP (n-C16:0ACP) -> 3-Oxooctadecanoyl-[acyl-carrier protein] + acyl carrier protein + CO2  (cytosol)
   Genes: SAG0135_RS16145 and SAG0135_RS16120

118. 3-oxoacyl-[acyl-carrier-protein] reductase (n-C18:0), EC 1.1.1.100
   3-Oxooctadecanoyl-[acyl-carrier protein] + H+ + NADPH <-> (R)-3-Hydroxyoctadecanoyl-[acyl-carrier protein] + NADP+  (cytosol)
   Genes: SAG0135_RS18195 or SAG0135_RS16125

119. 3-hydroxyacyl-[acyl-carrier-protein] dehydratase (n-C18:0), EC 4.2.1.59
   (R)-3-Hydroxyoctadecanoyl-[acyl-carrier protein] -> H2O + trans-octadec-2-enoyl-[acyl-carrier protein]  (cytosol)

120. enoyl-[acyl-carrier-protein] reductase (NADH) (n-C18:0), EC 1.3.1.9
   H+ + NADH + trans-octadec-2-enoyl-[acyl-carrier protein] -> NAD+ + Octadecanoyl-ACP (n-C18:0ACP)  (cytosol)

Subsystem: Fatty acid synthesis